KBase model GCF_000240165.1: Reactions with no subsystem (part 2 of 2)
Organism: Streptantibioticus cattleyicolor NRRL 8057 = DSM 46488
230 reactions and 330 genes.

- NADH + H+ + 8-methyl-trans-dec-2-enoyl-ACP => NAD + 8-methyl-decanoyl-ACP in the cytosol. 8-methyl-trans-dec-2-enoyl-ACP:NAD+ oxidoreductase (A-specific) (EC 1.3.1.0), encoded by SCATT_RS04640.
- Malonyl-acyl-carrierprotein- + 8-methyl-decanoyl-ACP => CO2 + ACP + 10-methyl-3-oxo-dodecanoyl-ACP in the cytosol. 8-methyl-decanoyl-ACP:malonyl-[acyl-carrier-protein] C-acyltransferase (decarboxylating) (EC 2.3.1.0), encoded by SCATT_RS27255 and SCATT_RS28650 and SCATT_RS31495 and SCATT_RS06930 and SCATT_RS06925 and SCATT_RS32750 and SCATT_RS29695 and SCATT_RS29470 and SCATT_RS26560 and SCATT_RS29900 and SCATT_RS00880 and SCATT_RS06915.
- NADPH + H+ + 10-methyl-3-oxo-dodecanoyl-ACP <=> NADP + 10-methyl-3-hydroxy-dodecanoyl-ACP in the cytosol. 10-methyl-3-oxo-dodecanoyl-ACP:NADP+ oxidoreductase (EC 1.1.1.0), encoded by SCATT_RS31905 and SCATT_RS29450 and SCATT_RS00605 and SCATT_RS30490 and SCATT_RS30505 and SCATT_RS02895 and SCATT_RS27435 and SCATT_RS08525 and SCATT_RS29910 and SCATT_RS00725 and SCATT_RS13215 and SCATT_RS11780 and SCATT_RS02910 and SCATT_RS33980 and SCATT_RS31705 and SCATT_RS26610 and SCATT_RS06055 and SCATT_RS01240 and SCATT_RS28725 and SCATT_RS01715 and SCATT_RS27895 and SCATT_RS06125 and SCATT_RS03095 and SCATT_RS04715 and SCATT_RS04645 and SCATT_RS03295 and SCATT_RS24070 and SCATT_RS16340 and SCATT_RS28845.
- 10-methyl-3-hydroxy-dodecanoyl-ACP => H2O + 10-methyl-trans-dodec-2-enoyl-ACP in the cytosol. 10-methyl-3-hydroxy-dodecanoyl-ACP hydro-lyase (EC 4.2.1.0), no gene assigned.
- NADPH + H+ + 10-methyl-trans-dodec-2-enoyl-ACP => NADP + 10-methyl-dodecanoyl-ACP in the cytosol. 10-methyl-trans-dodec-2-enoyl-ACP:NADP+ oxidoreductase (A-specific) (EC 1.3.1.0), encoded by SCATT_RS32755.
- Malonyl-acyl-carrierprotein- + 10-methyl-dodecanoyl-ACP => CO2 + ACP + 12-methyl-3-oxo-tetra-decanoyl-ACP in the cytosol. 10-methyl-dodecanoyl-ACP:malonyl-[acyl-carrier-protein] C-acyltransferase (decarboxylating) (EC 2.3.1.0), encoded by SCATT_RS27255 and SCATT_RS06915 and SCATT_RS28650 and SCATT_RS31495 and SCATT_RS06925 and SCATT_RS32750 and SCATT_RS29695 and SCATT_RS29470 and SCATT_RS26560 and SCATT_RS29900 and SCATT_RS00880 and SCATT_RS06930.
- NADPH + H+ + 12-methyl-3-oxo-tetra-decanoyl-ACP <=> NADP + 12-methyl-3-hydroxy-tetra-decanoyl-ACP in the cytosol. 12-methyl-3-oxo-tetra-decanoyl-ACP:NADP+ oxidoreductase (EC 1.1.1.0), encoded by SCATT_RS29450 and SCATT_RS31905 and SCATT_RS00605 and SCATT_RS30490 and SCATT_RS30505 and SCATT_RS02895 and SCATT_RS27435 and SCATT_RS08525 and SCATT_RS29910 and SCATT_RS00725 and SCATT_RS13215 and SCATT_RS11780 and SCATT_RS02910 and SCATT_RS33980 and SCATT_RS31705 and SCATT_RS26610 and SCATT_RS06055 and SCATT_RS01240 and SCATT_RS28725 and SCATT_RS01715 and SCATT_RS27895 and SCATT_RS06125 and SCATT_RS04715 and SCATT_RS03295 and SCATT_RS03095 and SCATT_RS24070 and SCATT_RS04645 and SCATT_RS16340 and SCATT_RS28845.
- 12-methyl-3-hydroxy-tetra-decanoyl-ACP => H2O + 12-methyl-trans-tetra-dec-2-enoyl-ACP in the cytosol. 12-methyl-3-hydroxy-tetra-decanoyl-ACP hydro-lyase (EC 4.2.1.0), no gene assigned.
- NADH + H+ + 12-methyl-trans-tetra-dec-2-enoyl-ACP => NAD + 12-methyl-tetra-decanoyl-ACP in the cytosol. 12-methyl-trans-tetra-dec-2-enoyl-ACP:NAD+ oxidoreductase (A-specific) (EC 1.3.1.0), encoded by SCATT_RS04640.
- Malonyl-acyl-carrierprotein- + 12-methyl-tetra-decanoyl-ACP => CO2 + ACP + 14-methyl-3-oxo-hexa-decanoyl-ACP in the cytosol. 12-methyl-tetra-decanoyl-ACP:malonyl-[acyl-carrier-protein] C-acyltransferase (decarboxylating) (EC 2.3.1.0), encoded by SCATT_RS27255 and SCATT_RS28650 and SCATT_RS31495 and SCATT_RS06930 and SCATT_RS06925 and SCATT_RS29695 and SCATT_RS32750 and SCATT_RS29470 and SCATT_RS26560 and SCATT_RS29900 and SCATT_RS00880 and SCATT_RS06915.
- NADPH + H+ + 14-methyl-3-oxo-hexa-decanoyl-ACP <=> NADP + 14-methyl-3-hydroxy-hexa-decanoyl-ACP in the cytosol. 14-methyl-3-oxo-hexa-decanoyl-ACP:NADP+ oxidoreductase (EC 1.1.1.0), encoded by SCATT_RS31905 and SCATT_RS29450 and SCATT_RS00605 and SCATT_RS30490 and SCATT_RS30505 and SCATT_RS02895 and SCATT_RS27435 and SCATT_RS08525 and SCATT_RS29910 and SCATT_RS00725 and SCATT_RS13215 and SCATT_RS11780 and SCATT_RS02910 and SCATT_RS33980 and SCATT_RS31705 and SCATT_RS06055 and SCATT_RS26610 and SCATT_RS01240 and SCATT_RS28725 and SCATT_RS01715 and SCATT_RS27895 and SCATT_RS06125 and SCATT_RS03095 and SCATT_RS03295 and SCATT_RS04645 and SCATT_RS24070 and SCATT_RS04715 and SCATT_RS16340 and SCATT_RS28845.
- 14-methyl-3-hydroxy-hexa-decanoyl-ACP => H2O + 14-methyl-trans-hexa-dec-2-enoyl-ACP in the cytosol. 14-methyl-3-hydroxy-hexa-decanoyl-ACP hydro-lyase (EC 4.2.1.0), no gene assigned.
- NADPH + H+ + 14-methyl-trans-hexa-dec-2-enoyl-ACP => NADP + 14-methyl-hexa-decanoyl-ACP in the cytosol. 14-methyl-trans-hexa-dec-2-enoyl-ACP:NADP+ oxidoreductase (A-specific) (EC 1.3.1.0), encoded by SCATT_RS32755.
- NADH + H+ + 14-methyl-trans-hexa-dec-2-enoyl-ACP => NAD + 14-methyl-hexa-decanoyl-ACP in the cytosol. 14-methyl-trans-hexa-dec-2-enoyl-ACP:NAD+ oxidoreductase (A-specific) (EC 1.3.1.0), encoded by SCATT_RS04640.
- NADPH + H+ + 12-methyl-trans-tetra-dec-2-enoyl-ACP => NADP + 12-methyl-tetra-decanoyl-ACP in the cytosol. 12-methyl-trans-tetra-dec-2-enoyl-ACP:NADP+ oxidoreductase (A-specific) (EC 1.3.1.0), encoded by SCATT_RS32755.
- NADH + H+ + 10-methyl-trans-dodec-2-enoyl-ACP => NAD + 10-methyl-dodecanoyl-ACP in the cytosol. 10-methyl-trans-dodec-2-enoyl-ACP:NAD+ oxidoreductase (A-specific) (EC 1.3.1.0), encoded by SCATT_RS04640.
- NADPH + H+ + 8-methyl-trans-dec-2-enoyl-ACP => NADP + 8-methyl-decanoyl-ACP in the cytosol. 8-methyl-trans-dec-2-enoyl-ACP:NADP+ oxidoreductase (A-specific) (EC 1.3.1.0), encoded by SCATT_RS32755.
- NADPH + H+ + 6-methyl-trans-oct-2-enoyl-ACP => NADP + 6-methyl-octanoyl-ACP in the cytosol. 6-methyl-trans-oct-2-enoyl-ACP:NADP+ oxidoreductase (A-specific) (EC 1.3.1.0), encoded by SCATT_RS32755.
- NADH + H+ + 4-methyl-trans-hex-2-enoyl-ACP => NAD + 4-methyl-hexanoyl-ACP in the cytosol. 4-methyl-trans-hex-2-enoyl-ACP:NAD+ oxidoreductase (A-specific) (EC 1.3.1.0), encoded by SCATT_RS04640.
- 24 UDP-N-acetylglucosamine + Anteisoheptadecanoyllipoteichoic acid (n=24), linked, unsubstituted <=> 24 UDP + Anteisoheptadecanoyllipoteichoic acid (n=24), linked, N-acetyl-D-glucosamine in the cytosol. anteisoheptadecanoyl-lipoteichoic acid synthesis (n=24), linked, N-acetylglucosamine substituted (EC 2.7.8.-), encoded by SCATT_RS19780.
- Citrate <=> Isocitrate in the cytosol. citrate hydroxymutase (EC 4.2.1.3), encoded by SCATT_RS22080.
- H2O + Cyanate => Carbamate in the cytosol. carbamate hydro-lyase (EC 4.2.1.104), encoded by SCATT_RS00800.
- => DNA replication in the cytosol. DNA replication, encoded by SCATT_RS13125 and SCATT_RS14645 and SCATT_RS18545 and SCATT_RS07115 and SCATT_RS04230 and SCATT_RS04425 and SCATT_RS07475 and SCATT_RS14650 and SCATT_RS14785 and SCATT_RS03015 and SCATT_RS25355 and SCATT_RS21755 and SCATT_RS20410 and SCATT_RS21805 and SCATT_RS14620 and SCATT_RS13365 and SCATT_RS13815 and SCATT_RS20875 and SCATT_RS31575 and SCATT_RS28480 and SCATT_RS04420 and SCATT_RS17435 and SCATT_RS13355 and SCATT_RS26125 and SCATT_RS02800 and SCATT_RS05465 and SCATT_RS14625.
- Isopentenyldiphosphate + all-trans-Heptaprenyl diphosphate => PPi + H+ + Farnesylfarnesylgeraniol in the cytosol. rxn12008 (EC 2.5.1.-), encoded by SCATT_RS28455 or SCATT_RS16500.
- Isopentenyldiphosphate + Farnesylfarnesylgeraniol => PPi + H+ + Solanesyl diphosphate in the cytosol. (E)-octaprenyl-diphosphate:isopentenyl-diphosphate octaprenyltranstransferase (EC 2.5.1.-, 2.5.1.84, 2.5.1.85), encoded by SCATT_RS16500.
- H2O + gly-asp-L <=> Glycine + L-Aspartate in the cytosol. aminopeptidase (EC 3.4.13.18), encoded by (SCATT_RS17075 and SCATT_RS35235 and SCATT_RS06270) or SCATT_RS06035 or (SCATT_RS08135 and SCATT_RS08125).
- H2O + Gly-Phe <=> Glycine + L-Phenylalanine in the cytosol. Gly-Phe aminopeptidase (EC 3.4.11.2), encoded by (SCATT_RS17075 and SCATT_RS35235 and SCATT_RS06270) or SCATT_RS06035 or (SCATT_RS08135 and SCATT_RS08125).
- H2O + L-alanylglycine <=> Glycine + L-Alanine in the cytosol. aminopeptidase (EC 3.4.13.18), encoded by (SCATT_RS17075 and SCATT_RS35235 and SCATT_RS06270) or SCATT_RS06035 or (SCATT_RS08135 and SCATT_RS08125).
- H2O + Gly-Tyr <=> Glycine + L-Tyrosine in the cytosol. Gly-Try aminopeptidase (EC 3.4.11.2), encoded by (SCATT_RS17075 and SCATT_RS35235 and SCATT_RS06270) or SCATT_RS06035 or (SCATT_RS08135 and SCATT_RS08125).
- H2O + Gly-Gln <=> Glycine + L-Glutamine in the cytosol. aminopeptidase (EC 3.4.13.18), encoded by (SCATT_RS17075 and SCATT_RS35235 and SCATT_RS06270) or SCATT_RS06035 or (SCATT_RS08135 and SCATT_RS08125).
- H2O + Gly-Cys <=> Glycine + L-Cysteine in the cytosol. Gly-Cys aminopeptidase (EC 3.4.11.2), encoded by (SCATT_RS17075 and SCATT_RS35235 and SCATT_RS06270) or SCATT_RS06035 or (SCATT_RS08135 and SCATT_RS08125).
- H2O + gly-glu-L <=> L-Glutamate + Glycine in the cytosol. methionyl aminopeptidase, encoded by (SCATT_RS17075 and SCATT_RS35235 and SCATT_RS06270) or SCATT_RS06035 or (SCATT_RS08135 and SCATT_RS08125).
- ATP + L-Glutamate + 10-Formyltetrahydrofolate => ADP + Phosphate + H+ + 10-Formyl-THF-L-glutamate in the cytosol. 10-Formyltetrahydrofolate:L-glutamate ligase (ADP-forming) (EC 6.3.2.12, 6.3.2.17), encoded by SCATT_RS08025.
- H2O + ala-L-glu-L <=> L-Glutamate + L-Alanine in the cytosol. methionyl aminopeptidase, encoded by (SCATT_RS17075 and SCATT_RS35235 and SCATT_RS06270) or SCATT_RS06035 or (SCATT_RS08135 and SCATT_RS08125).
- 2-Oxoglutarate + 4-Hydroxy-L-glutamate <=> L-Glutamate + 4-Hydroxy-2-oxoglutarate in the cytosol. 4-Hydroxy-L-glutamate:2-oxoglutarate aminotransferase (EC 2.6.1.23), encoded by SCATT_RS15600 and SCATT_RS28815 and SCATT_RS27610 and SCATT_RS16795 and SCATT_RS07280 and SCATT_RS25910 and SCATT_RS25595 and SCATT_RS33330 and SCATT_RS26825.
- L-Glutamate + H+ + L-3-Cyanoalanine => H2O + CO2 + gamma-Glutamyl-3-aminopropiononitrile in the cytosol. gamma-glutamyltranspeptidase family protein (EC 2.3.2.2), encoded by SCATT_RS22910 and SCATT_RS22860 and SCATT_RS30905.
- H2O + ala-L-Thr-L <=> L-Alanine + L-Threonine in the cytosol. methionyl aminopeptidase, encoded by (SCATT_RS17075 and SCATT_RS35235 and SCATT_RS06270) or SCATT_RS06035 or (SCATT_RS08135 and SCATT_RS08125).
- H2O + Ala-Gln <=> L-Alanine + L-Glutamine in the cytosol. aminopeptidase (EC 3.4.13.18), encoded by (SCATT_RS17075 and SCATT_RS35235 and SCATT_RS06270) or SCATT_RS06035 or (SCATT_RS08135 and SCATT_RS08125).
- H2O + ala-L-asp-L <=> L-Alanine + L-Aspartate in the cytosol. aminopeptidase (EC 3.4.13.18), encoded by (SCATT_RS17075 and SCATT_RS35235 and SCATT_RS06270) or SCATT_RS06035 or (SCATT_RS08135 and SCATT_RS08125).
- H2O + Ala-His <=> L-Alanine + L-Histidine in the cytosol. aminopeptidase (EC 3.4.13.18), encoded by (SCATT_RS17075 and SCATT_RS35235 and SCATT_RS06270) or SCATT_RS06035 or (SCATT_RS08135 and SCATT_RS08125).
- H2O + H+ + met-L-ala-L <=> L-Alanine + L-Methionine in the cytosol. methionyl aminopeptidase, encoded by (SCATT_RS17075 and SCATT_RS35235 and SCATT_RS06270) or SCATT_RS06035 or (SCATT_RS08135 and SCATT_RS08125).
- H2O + Gly-Met <=> Glycine + L-Methionine in the cytosol. aminopeptidase (EC 3.4.13.18), encoded by (SCATT_RS17075 and SCATT_RS35235 and SCATT_RS06270) or SCATT_RS06035 or (SCATT_RS08135 and SCATT_RS08125).
- H2O + Gly-Leu <=> Glycine + L-Leucine in the cytosol. Gly-Leu aminopeptidase (EC 3.4.11.2), encoded by (SCATT_RS17075 and SCATT_RS35235 and SCATT_RS06270) or SCATT_RS06035 or (SCATT_RS08135 and SCATT_RS08125).
- H2O + gly-asn-L <=> Glycine + L-Asparagine in the cytosol. methionyl aminopeptidase, encoded by (SCATT_RS17075 and SCATT_RS35235 and SCATT_RS06270) or SCATT_RS06035 or (SCATT_RS08135 and SCATT_RS08125).
- H2O + 30 UDP-glucose + 30 UDP-N-acetyl-D-galactosamine <=> 30 UDP + 30 H+ + 30 UMP + tcam in the cytosol. TECA4S, encoded by SCATT_RS20025.
- NADPH + H+ + 14-methyl-trans-pentadec-2-enoyl-ACP => NADP + 14-methyl-pentadecanoyl-ACP in the cytosol. 14-methyl-trans-pentadec-2-enoyl-ACP:NADP+ oxidoreductase (A-specific) (EC 1.3.1.0), encoded by SCATT_RS32755.
- NADPH + H+ + 10-methyl-trans-undec-2-enoyl-ACP => NADP + 10-methyl-undecanoyl-ACP in the cytosol. 10-methyl-trans-undec-2-enoyl-ACP:NADP+ oxidoreductase (A-specific) (EC 1.3.1.0), encoded by SCATT_RS32755.
- Malonyl-acyl-carrierprotein- + 10-methyl-undecanoyl-ACP => CO2 + ACP + 12-methyl-3-oxo-tridecanoyl-ACP in the cytosol. 10-methyl-undecanoyl-ACP:malonyl-[acyl-carrier-protein] C-acyltransferase (decarboxylating) (EC 2.3.1.0), encoded by SCATT_RS27255 and SCATT_RS06915 and SCATT_RS28650 and SCATT_RS31495 and SCATT_RS06925 and SCATT_RS32750 and SCATT_RS29695 and SCATT_RS29470 and SCATT_RS26560 and SCATT_RS29900 and SCATT_RS00880 and SCATT_RS06930.
- NADPH + H+ + 12-methyl-3-oxo-tridecanoyl-ACP <=> NADP + 12-methyl-3-hydroxy-tridecanoyl-ACP in the cytosol. 12-methyl-3-oxo-tridecanoyl-ACP:NADP+ oxidoreductase (EC 1.1.1.0), encoded by SCATT_RS31905 and SCATT_RS29450 and SCATT_RS00605 and SCATT_RS30490 and SCATT_RS30505 and SCATT_RS02895 and SCATT_RS27435 and SCATT_RS08525 and SCATT_RS29910 and SCATT_RS00725 and SCATT_RS13215 and SCATT_RS11780 and SCATT_RS02910 and SCATT_RS33980 and SCATT_RS31705 and SCATT_RS26610 and SCATT_RS06055 and SCATT_RS01240 and SCATT_RS28725 and SCATT_RS01715 and SCATT_RS27895 and SCATT_RS06125 and SCATT_RS03095 and SCATT_RS04715 and SCATT_RS04645 and SCATT_RS03295 and SCATT_RS24070 and SCATT_RS16340 and SCATT_RS28845.
- NAD + TTP <=> NADP + H+ + dTDP in the cytosol. NAD kinase (dTTP) (EC 2.7.1.23), encoded by SCATT_RS04475.
- 24 UDP-N-acetylglucosamine + Palmitoyllipoteichoic acid (n=24), linked, unsubstituted <=> 24 UDP + Palmitoyllipoteichoic acid (n=24), linked, N-acetyl-D-glucosamine in the cytosol. palmitoyl-lipoteichoic acid synthesis (n=24), linked, N-acetylglucosamine substituted (EC 2.7.8.-), encoded by SCATT_RS19780.
- H2O + gly-pro-L => Glycine + L-Proline in the cytosol. methionyl aminopeptidase, encoded by (SCATT_RS17075 and SCATT_RS35235 and SCATT_RS06270) or SCATT_RS06035 or (SCATT_RS08135 and SCATT_RS08125).
- O2 + 2 2-Methylbutyryl-CoA => 2 H2O + 2 Tiglyl-CoA in the cytosol. (S)-2-methylbutanoyl-CoA:oxygen 2,3-oxidoreductase (EC 1.3.99.2), encoded by SCATT_RS24960 or (SCATT_RS04155 and SCATT_RS24115 and SCATT_RS23270 and SCATT_RS08605 and SCATT_RS25545 and SCATT_RS21190 and SCATT_RS14430 and SCATT_RS09620 and SCATT_RS11025 and SCATT_RS34160).
- ATP + CoA + fa4 => PPi + AMP + fa4coa in the cytosol. FACOAL150(anteiso) (EC 6.2.1.3), encoded by SCATT_RS12530 and SCATT_RS16350 and SCATT_RS32675 and SCATT_RS11125 and SCATT_RS23215 and SCATT_RS32680 and SCATT_RS34760 and SCATT_RS04085 and SCATT_RS32620 and SCATT_RS07445 and SCATT_RS00270 and SCATT_RS09765 and SCATT_RS03420 and SCATT_RS12590 and SCATT_RS05835 and SCATT_RS10985 and SCATT_RS25945 and SCATT_RS22530 and SCATT_RS03430 and SCATT_RS15355 and SCATT_RS32715 and SCATT_RS29700.
- NADPH + H+ + 8-methyl-trans-non-2-enoyl-ACP => NADP + 8-methyl-nonanoyl-ACP in the cytosol. 8-methyl-trans-non-2-enoyl-ACP:NADP+ oxidoreductase (A-specific) (EC 1.3.1.0), encoded by SCATT_RS32755.
- Malonyl-acyl-carrierprotein- + 8-methyl-nonanoyl-ACP => CO2 + ACP + 10-methyl-3-oxo-undecanoyl-ACP in the cytosol. 8-methyl-nonanoyl-ACP:malonyl-[acyl-carrier-protein] C-acyltransferase (decarboxylating) (EC 2.3.1.0), encoded by SCATT_RS27255 and SCATT_RS28650 and SCATT_RS31495 and SCATT_RS06930 and SCATT_RS06925 and SCATT_RS29695 and SCATT_RS32750 and SCATT_RS29470 and SCATT_RS26560 and SCATT_RS29900 and SCATT_RS00880 and SCATT_RS06915.
- NADPH + H+ + 10-methyl-3-oxo-undecanoyl-ACP <=> NADP + 10-methyl-3-hydroxy-undecanoyl-ACP in the cytosol. 10-methyl-3-oxo-undecanoyl-ACP:NADP+ oxidoreductase (EC 1.1.1.0), encoded by SCATT_RS31905 and SCATT_RS29450 and SCATT_RS00605 and SCATT_RS30490 and SCATT_RS30505 and SCATT_RS02895 and SCATT_RS27435 and SCATT_RS08525 and SCATT_RS29910 and SCATT_RS00725 and SCATT_RS13215 and SCATT_RS11780 and SCATT_RS02910 and SCATT_RS33980 and SCATT_RS31705 and SCATT_RS26610 and SCATT_RS06055 and SCATT_RS01240 and SCATT_RS28725 and SCATT_RS01715 and SCATT_RS27895 and SCATT_RS06125 and SCATT_RS03095 and SCATT_RS04715 and SCATT_RS04645 and SCATT_RS03295 and SCATT_RS24070 and SCATT_RS16340 and SCATT_RS28845.
- NADPH + H+ + 6-methyl-trans-hept-2-enoyl-ACP => NADP + 6-methyl-heptanoyl-ACP in the cytosol. 6-methyl-trans-hept-2-enoyl-ACP:NADP+ oxidoreductase (A-specific) (EC 1.3.1.0), encoded by SCATT_RS32755.
- Malonyl-acyl-carrierprotein- + 6-methyl-heptanoyl-ACP => CO2 + ACP + 8-methyl-3-oxo-nonanoyl-ACP in the cytosol. 6-methyl-heptanoyl-ACP:malonyl-[acyl-carrier-protein] C-acyltransferase (decarboxylating) (EC 2.3.1.0), encoded by SCATT_RS27255 and SCATT_RS06915 and SCATT_RS28650 and SCATT_RS31495 and SCATT_RS06925 and SCATT_RS29695 and SCATT_RS32750 and SCATT_RS29470 and SCATT_RS26560 and SCATT_RS29900 and SCATT_RS00880 and SCATT_RS06930.
- NADPH + H+ + 8-methyl-3-oxo-nonanoyl-ACP <=> NADP + 8-methyl-3-hydroxy-nonanoyl-ACP in the cytosol. 8-methyl-3-oxo-nonanoyl-ACP:NADP+ oxidoreductase (EC 1.1.1.0), encoded by SCATT_RS29450 and SCATT_RS31905 and SCATT_RS00605 and SCATT_RS30490 and SCATT_RS30505 and SCATT_RS02895 and SCATT_RS27435 and SCATT_RS08525 and SCATT_RS29910 and SCATT_RS00725 and SCATT_RS13215 and SCATT_RS11780 and SCATT_RS02910 and SCATT_RS33980 and SCATT_RS31705 and SCATT_RS06055 and SCATT_RS26610 and SCATT_RS01240 and SCATT_RS28725 and SCATT_RS01715 and SCATT_RS27895 and SCATT_RS06125 and SCATT_RS04715 and SCATT_RS03295 and SCATT_RS04645 and SCATT_RS24070 and SCATT_RS03095 and SCATT_RS16340 and SCATT_RS28845.
- 24 UDP-N-acetylglucosamine + Anteisopentadecanoyllipoteichoic acid (n=24), linked, unsubstituted <=> 24 UDP + Anteisopentadecanoyllipoteichoic acid (n=24), linked, N-acetyl-D-glucosamine in the cytosol. anteisopentadecanoyl-lipoteichoic acid synthesis (n=24), linked, N-acetylglucosamine substituted (EC 2.7.8.-), encoded by SCATT_RS19780.
- ATP + H2CO3 + AIR => ADP + Phosphate + H+ + 5'-Phosphoribosyl-4-carboxy-5-aminoimidazole in the cytosol. NCAIR synthetase and NCAIR mutase, encoded by SCATT_RS09640 and SCATT_RS09635.
- O2 + FMNH2 + hexanesulfonate => H2O + FMN + H+ + Sulfite + hexanal in the cytosol. FMN-dependent monooxygenase (hexanesulfonate), encoded by SCATT_RS10960.
- 3 H2O + H2S + 3 Oxidizedferredoxin <=> 6 H+ + Sulfite + 3 Reducedferredoxin in the cytosol. sulphite reductase (EC 1.8.7.1), encoded by SCATT_RS22370.
- NADH + H+ + 14-methyl-trans-pentadec-2-enoyl-ACP => NAD + 14-methyl-pentadecanoyl-ACP in the cytosol. 14-methyl-trans-pentadec-2-enoyl-ACP:NAD+ oxidoreductase (A-specific) (EC 1.3.1.0), encoded by SCATT_RS04640.
- H2O + AIR <=> 0.5 O2 + Phosphate + H+ + Glycolaldehyde + Toxopyrimidine in the cytosol. 4-amino-5-hydroxymethyl-2-methylpyrimidine synthetase, encoded by SCATT_RS14950.
- Acetyl-CoA + Carboxybiotin-carboxyl-carrier protein => Malonyl-CoA + Holo-[carboxylase] in the cytosol. Acetyl-CoA:carbon-dioxide ligase (ADP-forming) (EC 6.4.1.2), encoded by SCATT_RS18035 and SCATT_RS00275 and SCATT_RS20620 and SCATT_RS23795.
- NADH + H+ + 10-methyl-trans-undec-2-enoyl-ACP => NAD + 10-methyl-undecanoyl-ACP in the cytosol. 10-methyl-trans-undec-2-enoyl-ACP:NAD+ oxidoreductase (A-specific) (EC 1.3.1.0), encoded by SCATT_RS04640.
- NADH + H+ + 6-methyl-trans-hept-2-enoyl-ACP => NAD + 6-methyl-heptanoyl-ACP in the cytosol. 6-methyl-trans-hept-2-enoyl-ACP:NAD+ oxidoreductase (A-specific) (EC 1.3.1.0), encoded by SCATT_RS04640.
- H+ + dATP + GMP <=> GDP + dADP in the cytosol. guanylate kinase (GMP:dATP), encoded by SCATT_RS25335.
- => RNA transcription in the cytosol. RNA transcription, encoded by SCATT_RS21230 and SCATT_RS21740 and SCATT_RS16845 and SCATT_RS17105 and SCATT_RS07110 and SCATT_RS14660 and SCATT_RS20840 and SCATT_RS20985 and SCATT_RS16840 and SCATT_RS14735.
- O2 + 4 H+ + 4 Cytochrome c2+ <=> 2 H2O + 4 Cytochrome c3+ in the cytosol. Ferrocytochrome-c:oxygen oxidoreductase (EC 1.7.2.1, 1.9.3.1), encoded by SCATT_RS05940 or (SCATT_RS05935 and SCATT_RS01070 and SCATT_RS33280 and SCATT_RS27075 and SCATT_RS01000) or SCATT_RS05915.
- H2O + NAD + Aminoacetaldehyde => NADH + Glycine + 2 H+ in the cytosol. aldehyde dehydrogenase (aminoacetaldehyde, NAD), encoded by SCATT_RS28625 and SCATT_RS17965 and SCATT_RS17960 and SCATT_RS04325 and SCATT_RS06560 and SCATT_RS24080 and SCATT_RS17350 and SCATT_RS32560 and SCATT_RS11085 and SCATT_RS04175 and SCATT_RS21185.
- H2O + Ala-Leu => L-Alanine + L-Leucine in the cytosol. aminopeptidase (EC 3.4.13.18), encoded by (SCATT_RS17075 and SCATT_RS35235 and SCATT_RS06270) or SCATT_RS06035 or (SCATT_RS08135 and SCATT_RS08125).
- ATP + CoA + fa12 => PPi + AMP + fa12coa in the cytosol. FACOAL170(anteiso) (EC 6.2.1.3), encoded by SCATT_RS12530 and SCATT_RS16350 and SCATT_RS11125 and SCATT_RS32675 and SCATT_RS23215 and SCATT_RS32680 and SCATT_RS34760 and SCATT_RS04085 and SCATT_RS32620 and SCATT_RS07445 and SCATT_RS00270 and SCATT_RS09765 and SCATT_RS03420 and SCATT_RS12590 and SCATT_RS05835 and SCATT_RS25945 and SCATT_RS10985 and SCATT_RS22530 and SCATT_RS03430 and SCATT_RS15355 and SCATT_RS32715 and SCATT_RS29700.
- => Protein biosynthesis in the cytosol. Protein biosynthesis, encoded by SCATT_RS05510 and SCATT_RS17055 and SCATT_RS20425 and SCATT_RS17100 and SCATT_RS16850 and SCATT_RS35405 and SCATT_RS12400 and SCATT_RS17020 and SCATT_RS07600 and SCATT_RS17015 and SCATT_RS24635 and SCATT_RS34310 and SCATT_RS14175 and SCATT_RS28565 and SCATT_RS14795 and SCATT_RS16995 and SCATT_RS17060 and SCATT_RS14220 and SCATT_RS17010 and SCATT_RS30335 and SCATT_RS20795 and SCATT_RS23610 and SCATT_RS35400 and SCATT_RS16765 and SCATT_RS17030 and SCATT_RS24630 and SCATT_RS17035 and SCATT_RS17025 and SCATT_RS17085 and SCATT_RS24615 and SCATT_RS14780 and SCATT_RS17095 and SCATT_RS13665 and SCATT_RS16960 and SCATT_RS16180 and SCATT_RS25370 and SCATT_RS14190 and SCATT_RS25210 and SCATT_RS07605 and SCATT_RS17005 and SCATT_RS17000 and SCATT_RS21055 and SCATT_RS24610 and SCATT_RS16965 and SCATT_RS20680 and SCATT_RS16855 and SCATT_RS16975 and SCATT_RS16985 and SCATT_RS16830 and SCATT_RS20835 and SCATT_RS11605 and SCATT_RS25185 and SCATT_RS17050 and SCATT_RS08030 and SCATT_RS07510 and SCATT_RS16820 and SCATT_RS16835 and SCATT_RS16990 and SCATT_RS25075 and SCATT_RS19750 and SCATT_RS20435 and SCATT_RS20990 and SCATT_RS21325 and SCATT_RS25225 and SCATT_RS07460 and SCATT_RS17735 and SCATT_RS12140 and SCATT_RS17135 and SCATT_RS17110 and SCATT_RS13670 and SCATT_RS17090 and SCATT_RS34000 and SCATT_RS20420 and SCATT_RS25935 and SCATT_RS20970 and SCATT_RS30340 and SCATT_RS17040 and SCATT_RS16970 and SCATT_RS04530 and SCATT_RS16980 and SCATT_RS14790 and SCATT_RS19710 and SCATT_RS17140 and SCATT_RS17045 and SCATT_RS14655 and SCATT_RS29015.
- NADPH + H+ + trans-Octodec-2-enoyl-ACP => NADP + Octodecanoyl-ACP in the cytosol. Octodecanoyl-ACP:NADP+ oxidoreductase (A-specific) (EC 1.3.1.0), encoded by SCATT_RS32755.
- NADPH + H+ + 4-methyl-trans-pent-2-enoyl-ACP => NADP + 4-methyl-pentanoyl-ACP in the cytosol. 4-methyl-trans-pent-2-enoyl-ACP:NADP+ oxidoreductase (A-specific) (EC 1.3.1.0), encoded by SCATT_RS32755.
- Malonyl-acyl-carrierprotein- + 4-methyl-pentanoyl-ACP => CO2 + ACP + 6-methyl-3-oxo-heptanoyl-ACP in the cytosol. 4-methyl-pentanoyl-ACP:malonyl-[acyl-carrier-protein] C-acyltransferase (decarboxylating) (EC 2.3.1.0), encoded by SCATT_RS27255 and SCATT_RS28650 and SCATT_RS31495 and SCATT_RS06930 and SCATT_RS06925 and SCATT_RS32750 and SCATT_RS29695 and SCATT_RS29470 and SCATT_RS26560 and SCATT_RS29900 and SCATT_RS00880 and SCATT_RS06915.
- NADPH + H+ + 6-methyl-3-oxo-heptanoyl-ACP <=> NADP + 6-methyl-3-hydroxy-heptanoyl-ACP in the cytosol. 6-methyl-3-oxo-heptanoyl-ACP:NADP+ oxidoreductase (EC 1.1.1.0), encoded by SCATT_RS31905 and SCATT_RS29450 and SCATT_RS00605 and SCATT_RS30490 and SCATT_RS30505 and SCATT_RS02895 and SCATT_RS27435 and SCATT_RS08525 and SCATT_RS29910 and SCATT_RS00725 and SCATT_RS13215 and SCATT_RS11780 and SCATT_RS02910 and SCATT_RS33980 and SCATT_RS31705 and SCATT_RS06055 and SCATT_RS26610 and SCATT_RS01240 and SCATT_RS28725 and SCATT_RS01715 and SCATT_RS27895 and SCATT_RS06125 and SCATT_RS03095 and SCATT_RS04715 and SCATT_RS04645 and SCATT_RS24070 and SCATT_RS03295 and SCATT_RS16340 and SCATT_RS28845.
- NADPH + H+ + 12-methyl-trans-tridec-2-enoyl-ACP => NADP + 12-methyl-tridecanoyl-ACP in the cytosol. 12-methyl-trans-tridec-2-enoyl-ACP:NADP+ oxidoreductase (A-specific) (EC 1.3.1.0), encoded by SCATT_RS32755.
- Malonyl-acyl-carrierprotein- + 12-methyl-tridecanoyl-ACP => CO2 + ACP + 14-methyl-3-oxo-pentadecanoyl-ACP in the cytosol. 12-methyl-tridecanoyl-ACP:malonyl-[acyl-carrier-protein] C-acyltransferase (decarboxylating) (EC 2.3.1.0), encoded by SCATT_RS27255 and SCATT_RS28650 and SCATT_RS31495 and SCATT_RS06930 and SCATT_RS06925 and SCATT_RS32750 and SCATT_RS29695 and SCATT_RS29470 and SCATT_RS26560 and SCATT_RS29900 and SCATT_RS00880 and SCATT_RS06915.
- NADPH + H+ + 14-methyl-3-oxo-pentadecanoyl-ACP <=> NADP + 14-methyl-3-hydroxy-pentadecanoyl-ACP in the cytosol. 14-methyl-3-oxo-pentadecanoyl-ACP:NADP+ oxidoreductase (EC 1.1.1.0), encoded by SCATT_RS31905 and SCATT_RS29450 and SCATT_RS00605 and SCATT_RS30490 and SCATT_RS30505 and SCATT_RS02895 and SCATT_RS27435 and SCATT_RS08525 and SCATT_RS29910 and SCATT_RS00725 and SCATT_RS13215 and SCATT_RS11780 and SCATT_RS02910 and SCATT_RS33980 and SCATT_RS31705 and SCATT_RS06055 and SCATT_RS26610 and SCATT_RS01240 and SCATT_RS28725 and SCATT_RS01715 and SCATT_RS27895 and SCATT_RS06125 and SCATT_RS03095 and SCATT_RS03295 and SCATT_RS04645 and SCATT_RS24070 and SCATT_RS04715 and SCATT_RS16340 and SCATT_RS28845.
- O2 + FMNH2 + butanesulfonate => H2O + FMN + H+ + Sulfite + Butanal in the cytosol. FMNH2-dependent monooxygenase (butanesulfonate) (EC 1.14.14.5), encoded by SCATT_RS10960.
- NADH + H+ + (2E)-Decenoyl-CoA => NAD + Decanoyl-CoA in the cytosol. acyl-CoA dehydrogenase (decanoyl-CoA), encoded by SCATT_RS24960.
- ALCTT <=> 2-Oxo-3-hydroxyisovalerate in the cytosol. 2-Acetolactate methylmutase (EC 5.4.99.3), encoded by SCATT_RS20485.
- hexadecanoyl-acp + Malonyl-acyl-carrierprotein- => CO2 + ACP + 3-Oxooctodecanoyl-ACP in the cytosol. 3-Oxooctodecanoyl-ACP:malonyl-[acyl-carrier-protein] C-acyltransferase (decarboxylating) (EC 2.3.1.0), encoded by SCATT_RS27255 and SCATT_RS06915 and SCATT_RS28650 and SCATT_RS31495 and SCATT_RS06925 and SCATT_RS32750 and SCATT_RS29695 and SCATT_RS29470 and SCATT_RS26560 and SCATT_RS29900 and SCATT_RS00880 and SCATT_RS06930.
- NADPH + H+ + 3-Oxooctodecanoyl-ACP <=> NADP + 3-Hydroxyoctodecanoyl-ACP in the cytosol. 3-Hydroxyoctodecanoyl-ACP:NADP+ oxidoreductase (EC 1.1.1.0), encoded by SCATT_RS31905 and SCATT_RS29450 and SCATT_RS00605 and SCATT_RS30490 and SCATT_RS30505 and SCATT_RS02895 and SCATT_RS27435 and SCATT_RS08525 and SCATT_RS29910 and SCATT_RS00725 and SCATT_RS13215 and SCATT_RS11780 and SCATT_RS02910 and SCATT_RS33980 and SCATT_RS31705 and SCATT_RS26610 and SCATT_RS06055 and SCATT_RS01240 and SCATT_RS28725 and SCATT_RS01715 and SCATT_RS27895 and SCATT_RS06125 and SCATT_RS03095 and SCATT_RS03295 and SCATT_RS04645 and SCATT_RS04715 and SCATT_RS24070 and SCATT_RS16340 and SCATT_RS28845.
- 24 UDP-N-acetylglucosamine + Isopentadecanoyllipoteichoic acid (n=24), linked, unsubstituted <=> 24 UDP + Isopentadecanoyllipoteichoic acid (n=24), linked, N-acetyl-D-glucosamine in the cytosol. isopentadecanoyl-lipoteichoic acid synthesis (n=24), linked, N-acetylglucosamine substituted (EC 2.7.8.-), encoded by SCATT_RS19780.
- H2O + 5-Hydroxyisourate => CO2 + H+ + (R)-Allantoin in the cytosol. rxn04132, no gene assigned.
- D-mannose-6-phosphate <=> D-fructose-6-phosphate in the cytosol. D-mannose-6-phosphate aldose-ketose-isomerase (EC 5.3.1.8), encoded by SCATT_RS09460 and SCATT_RS25925.
- ATP + D-Fructose <=> ADP + H+ + D-fructose-6-phosphate in the cytosol. ATP:D-fructose 6-phosphotransferase (EC 2.7.1.1, 2.7.1.4), encoded by SCATT_RS12075 and SCATT_RS30000.
- D-glucose-6-phosphate <=> D-fructose-6-phosphate in the cytosol. D-glucose-6-phosphate aldose-ketose-isomerase (EC 5.3.1.9), encoded by SCATT_RS10890.
- ATP + DKH <=> ADP + H+ + DKHP in the cytosol. ATP:5-dehydro-2-deoxy-D-gluconate 6-phosphotransferase, encoded by SCATT_RS22700 and SCATT_RS22710.
- 24 UDP-N-acetylglucosamine + Isoheptadecanoyllipoteichoic acid (n=24), linked, unsubstituted <=> 24 UDP + Isoheptadecanoyllipoteichoic acid (n=24), linked, N-acetyl-D-glucosamine in the cytosol. isoheptadecanoyl-lipoteichoic acid synthesis (n=24), linked, N-acetylglucosamine substituted (EC 2.7.8.-), encoded by SCATT_RS19780.
- ATP + CoA + fa1 => PPi + AMP + fa1coa in the cytosol. FACOAL140(ISO) (EC 6.2.1.3), encoded by SCATT_RS12530 and SCATT_RS16350 and SCATT_RS32675 and SCATT_RS11125 and SCATT_RS23215 and SCATT_RS32680 and SCATT_RS34760 and SCATT_RS04085 and SCATT_RS32620 and SCATT_RS07445 and SCATT_RS00270 and SCATT_RS09765 and SCATT_RS03420 and SCATT_RS05835 and SCATT_RS12590 and SCATT_RS22530 and SCATT_RS25945 and SCATT_RS10985 and SCATT_RS03430 and SCATT_RS15355 and SCATT_RS32715 and SCATT_RS29700.
- H2O + alpha-Methyl-D-glucoside <=> D-Glucose + Methanol in the cytosol. beta-glucosidase (methyl-alpha-D-glucoside) (EC 3.2.1.21), encoded by SCATT_RS22540 and SCATT_RS00305 and SCATT_RS26090.
- D-Glucose <=> D-Fructose in the cytosol. D-glucose aldose-ketose-isomerase (EC 5.3.1.5), encoded by SCATT_RS00440.
- H2O + beta-Methylglucoside <=> D-Glucose + Methanol in the cytosol. beta-glucosidase (EC 3.2.1.21), encoded by SCATT_RS22540 and SCATT_RS00305 and SCATT_RS26090.
- NADH + H+ + 4-methyl-trans-pent-2-enoyl-ACP => NAD + 4-methyl-pentanoyl-ACP in the cytosol. 4-methyl-trans-pent-2-enoyl-ACP:NAD+ oxidoreductase (A-specific) (EC 1.3.1.0), encoded by SCATT_RS04640.
- NADH + H+ + 12-methyl-trans-tridec-2-enoyl-ACP => NAD + 12-methyl-tridecanoyl-ACP in the cytosol. 12-methyl-trans-tridec-2-enoyl-ACP:NAD+ oxidoreductase (A-specific) (EC 1.3.1.0), encoded by SCATT_RS04640.
- H2O + Glycerone-phosphate => Phosphate + Glycerone in the cytosol. Glycerone phosphate phosphohydrolase (alkaline optimum) (EC 3.1.3.1, 3.1.3.2), encoded by SCATT_RS27035.
- 4a-Hydroxytetrahydrobiopterin <=> H2O + Dihydrobiopterin in the cytosol. 4a-hydroxytetrahydrobiopterin hydro-lyase (EC 4.2.1.96), encoded by SCATT_RS25895.
- ATP + CoA + fa11 => PPi + AMP + fa11coa in the cytosol. FACOAL170(ISO) (EC 6.2.1.3), encoded by SCATT_RS12530 and SCATT_RS16350 and SCATT_RS32675 and SCATT_RS11125 and SCATT_RS23215 and SCATT_RS32680 and SCATT_RS34760 and SCATT_RS04085 and SCATT_RS32620 and SCATT_RS07445 and SCATT_RS00270 and SCATT_RS09765 and SCATT_RS03420 and SCATT_RS05835 and SCATT_RS12590 and SCATT_RS25945 and SCATT_RS10985 and SCATT_RS22530 and SCATT_RS03430 and SCATT_RS15355 and SCATT_RS32715 and SCATT_RS29700.
- 24 UDP-N-acetylglucosamine + Stearoyllipoteichoic acid (n=24), linked, unsubstituted <=> 24 UDP + Stearoyllipoteichoic acid (n=24), linked, N-acetyl-D-glucosamine in the cytosol. stearoyl-lipoteichoic acid synthesis (n=24), linked, N-acetylglucosamine substituted (EC 2.7.8.-), encoded by SCATT_RS19780.
- ATP + CoA + fa3 => PPi + AMP + fa3coa in the cytosol. FACOAL150(ISO) (EC 6.2.1.3), encoded by SCATT_RS12530 and SCATT_RS16350 and SCATT_RS11125 and SCATT_RS32675 and SCATT_RS23215 and SCATT_RS32680 and SCATT_RS34760 and SCATT_RS04085 and SCATT_RS32620 and SCATT_RS07445 and SCATT_RS00270 and SCATT_RS09765 and SCATT_RS03420 and SCATT_RS12590 and SCATT_RS05835 and SCATT_RS22530 and SCATT_RS10985 and SCATT_RS25945 and SCATT_RS03430 and SCATT_RS15355 and SCATT_RS32715 and SCATT_RS29700.
- NAD + Dihydrolipoamide <=> NADH + H+ + Lipoamide in the cytosol. Dihydrolipoamide:NAD+ oxidoreductase (EC 1.8.1.4), encoded by SCATT_RS06040 or (SCATT_RS00550 and SCATT_RS18000).
- 24 UDP-N-acetylglucosamine + Isohexadecanoyllipoteichoic acid (n=24), linked, unsubstituted <=> 24 UDP + Isohexadecanoyllipoteichoic acid (n=24), linked, N-acetyl-D-glucosamine in the cytosol. isohexadecanoyl-lipoteichoic acid synthesis (n=24), linked, N-acetylglucosamine substituted (EC 2.7.8.-), encoded by SCATT_RS19780.
- H2O + cellobiose 6-phoshate => D-Glucose + D-glucose-6-phosphate in the cytosol. 6-phospho-beta-D-glucosyl-(1->4)-D-glucose 6-phosphoglucohydrolase (EC 3.2.1.86), encoded by SCATT_RS08205.
- NADH + H+ + 8-methyl-trans-non-2-enoyl-ACP => NAD + 8-methyl-nonanoyl-ACP in the cytosol. 8-methyl-trans-non-2-enoyl-ACP:NAD+ oxidoreductase (A-specific) (EC 1.3.1.0), encoded by SCATT_RS04640.
- Phosphate + Glycogen <=> Glucose-1-phosphate + glycogen(n-1) in the cytosol. 1,4-alpha-glucan-branching enzyme, encoded by SCATT_RS20115.
- NADH + H+ + (2E)-Dodecenoyl-CoA => NAD + Lauroyl-CoA in the cytosol. acyl-CoA dehydrogenase (dodecanoyl-CoA), encoded by SCATT_RS24960.
- H2O + 5-Hydroxyisourate => CO2 + H+ + Allantoin in the cytosol. rxn04133, no gene assigned.
- H2O + Allantoin <=> Allantoate in the cytosol. Allantoin amidohydrolase (EC 3.5.2.5), encoded by SCATT_RS22635.
- H2O + NG,NG-Dimethyl-L-arginine => Citrulline + (CH3)2NH in the cytosol. Nomega,Nomega'-dimethyl-L-arginine dimethylamidohydrolase (EC 3.5.3.18), encoded by SCATT_RS06290.
- H2O + Acetamide => NH3 + Acetate in the cytosol. Acetamide amidohydrolase (EC 3.5.1.4), encoded by SCATT_RS14280.
- 24 UDP-N-acetylglucosamine + Myristoyllipoteichoic acid (n=24), linked, unsubstituted <=> 24 UDP + Myristoyllipoteichoic acid (n=24), linked, N-acetyl-D-glucosamine in the cytosol. myristoyl-lipoteichoic acid synthesis (n=24), linked, N-acetylglucosamine substituted (EC 2.7.8.-), encoded by SCATT_RS19780.
- NADH + H+ + trans-Octodec-2-enoyl-ACP => NAD + Octodecanoyl-ACP in the cytosol. trans-Octodec-2-enoyl-ACP:NAD+ oxidoreductase (A-specific) (EC 1.3.1.0), encoded by SCATT_RS04640.
- O2 + 2 Isobutyryl-CoA => 2 H2O + 2 Methacrylyl-CoA in the cytosol. 2-Methylpropanoyl-CoA:oxygen 2,3-oxidoreductase (EC 1.3.99.2), encoded by SCATT_RS04155 and SCATT_RS24115 and SCATT_RS23270 and SCATT_RS08605 and SCATT_RS25545 and SCATT_RS21190 and SCATT_RS14430 and SCATT_RS09620 and SCATT_RS11025 and SCATT_RS34160.
- 24 UDP-N-acetylglucosamine + Isotetradecanoyllipoteichoic acid (n=24), linked, unsubstituted <=> 24 UDP + Isotetradecanoyllipoteichoic acid (n=24), linked, N-acetyl-D-glucosamine in the cytosol. isotetradecanoyl-lipoteichoic acid synthesis (n=24), linked, N-acetylglucosamine substituted (EC 2.7.8.-), encoded by SCATT_RS19780.
- Palmitoyl-CoA + 1-hexadecanoyl-sn-glycerol 3-phosphate => CoA + 1,2-dihexadecanoyl-sn-glycerol 3-phosphate in the cytosol. palmitoyl-1-acylglycerol-3-phosphate O-acyltransferase (EC 2.3.1.51), encoded by SCATT_RS05790 and SCATT_RS20760 and SCATT_RS24880 and SCATT_RS04395 and SCATT_RS01535 and SCATT_RS03705.
- H2O + Adenosine 3-5-bisphosphate => Phosphate + AMP in the cytosol. Adenosine 3',5'-bisphosphate 3'-phosphohydrolase (EC 3.1.3.7), no gene assigned.
- O2 + 2-Octaprenyl-6-methoxyphenol => H2O + 2-Octaprenyl-6-methoxy-1,4-benzoquinone in the cytosol. 2-octaprenyl-6-methoxyphenol hydroxylase, no gene assigned.
- 2-Oxoglutarate + H+ + Isochorismate => CO2 + Pyruvate + SHCHC in the cytosol. menaquinone biosynthesis protein-related (EC 2.5.1.64, 4.1.1.71, 4.1.3.-), no gene assigned.
- TPP + ALCTT <=> Pyruvate + 2-Hydroxyethyl-ThPP in the cytosol. 2-Acetolactate pyruvate-lyase (carboxylating) (EC 2.2.1.6), encoded by SCATT_RS20480 and SCATT_RS20475.
- Pyruvate + D-Arabinose => KDO in the cytosol. 3-deoxy-D-manno-octulosonate D-arabinose-lyase (pyruvate-forming) (EC 4.1.2.23), no gene assigned.
- 2-Oxobutyrate + 2-Hydroxyethyl-ThPP <=> TPP + 2-Aceto-2-hydroxybutanoate in the cytosol. (S)-2-Aceto-2-hydroxybutanoate pyruvate-lyase (carboxylating) (EC 2.2.1.6), encoded by SCATT_RS20480 and SCATT_RS20475.
- 2 Phosphatidylglycerol dioctadecanoyl => Glycerol + Stearoylcardiolipin (B. subtilis) in the cytosol. stearoyl-cardiolipin synthase, no gene assigned.
- H2O + trdox + Peptide-L-methionine <=> trdrd + Peptide-L-methionine (R)-S-oxide in the cytosol. peptide-methionine:thioredoxin-disulfide S-oxidoreductase (EC 1.8.4.12), encoded by SCATT_RS22225.
- H2O2 + trdrd => 2 H2O + trdox in the cytosol. hydrogen peroxide reductase (thioredoxin) (EC 1.11.1.-), encoded by SCATT_RS30235 and SCATT_RS10165 and SCATT_RS13280 and SCATT_RS31365 and SCATT_RS14700.
- S-Adenosyl-L-methionine + Putrescine => CO2 + 5-Methylthioadenosine + Spermidine in the cytosol. Spermidine synthase, no gene assigned.
- H+ + 5-Methylthioadenosine + L-Homoserine => H2O + S-Adenosyl-L-methionine in the cytosol. S-Adenosyl-L-methionine hydrolase (EC 3.3.1.2), no gene assigned.